Cardiolipin Biosynthesis CL(11:0/22:0/22:0/24:0) (SMP0185611)

Organism: Homo sapiens
Category: Metabolite Pathway / Metabolic

Reactions among these elements:
1. Dihydroxyacetone phosphate + NADH => Glycerol 3-phosphate + NAD; catalyst: Glycerol-3-phosphate dehydrogenase [NAD(+)], cytoplasmic (GPD1)

Proteins:
Glycerol-3-phosphate dehydrogenase [NAD(+)], cytoplasmic (GPD1, P21695); 1-Acyl-sn-glycerol-3-phosphate acyltransferase epsilon (AGPAT5, Q9NUQ2); Phosphatidate cytidylyltransferase 2 (CDS2, O95674); CDP-diacylglycerol--glycerol-3-phosphate 3-phosphatidyltransferase, mitochondrial (PGS1, Q32NB8); Phosphatidylglycerophosphatase and protein-tyrosine phosphatase 1 (PTPMT1, Q8WUK0); Cardiolipin synthase (CRLS1, Q9UJA2)

Metabolites:
CDP-DG(22:0/24:0); Cytidine monophosphate; Cytidine triphosphate; Dihydroxyacetone phosphate; Docosanoyl-CoA; Glycerol 3-phosphate; NAD; NADH; PG(16:0/16:0); Undecanoyl-CoA

Description:
Cardiolipin (CL) is an important component of the inner mitochondrial membrane where it constitutes about 20% of the total lipid composition. It is essential for the optimal function of numerous enzymes that are involved in mitochondrial energy metabolism (Wikipedia). Cardiolipin biosynthesis occurs mainly in the mitochondria, but there also exists an alternative synthesis route for CDP-diacylglycerol that takes place in the endoplasmic reticulum. This second route may supplement this pathway. All membrane-localized enzymes are coloured dark green in the image. First, dihydroxyacetone phosphate (or glycerone phosphate) from glycolysis is used by the cytosolic enzyme glycerol-3-phosphate dehydrogenase [NAD(+)] to synthesize sn-glycerol 3-phosphate. Second, the mitochondrial outer membrane enzyme glycerol-3-phosphate acyltransferase esterifies an acyl-group to the sn-1 position of sn-glycerol 3-phosphate to form 1-acyl-sn-glycerol 3-phosphate (lysophosphatidic acid or LPA). Third, the enzyme 1-acyl-sn-glycerol-3-phosphate acyltransferase converts LPA into phosphatidic acid (PA or 1,2-diacyl-sn-glycerol 3-phosphate) by esterifying an acyl-group to the sn-2 position of the glycerol backbone. PA is then transferred to the inner mitochondrial membrane to continue cardiolipin synthesis. Fourth, magnesium-dependent phosphatidate cytidylyltransferase catalyzes the conversion of PA into CDP-diacylglycerol. Fifth, CDP-diacylglycerol--glycerol-3-phosphate 3-phosphatidyltransferase synthesizes phosphatidylglycerophosphate (PGP). Sixth, phosphatidylglycerophosphatase and protein-tyrosine phosphatase dephosphorylates PGP to form phosphatidylglycerol (PG). Last, cardiolipin synthase catalyzes the synthesis of cardiolipin by transferring a phosphatidyl group from a second CDP-diacylglycerol to PG. It requires a divalent metal cation cofactor.

References:
PMID 16678169, PMID 21173190, PMID 22409430, PMID 18238778, PMID 16460752, PMID 24549054, PMID 7772607, PMID 14702039, PMID 17974005